GCA_900537995.1 (dienerlab/2026_strain_course): Reactions with no subsystem (part 2 of 3)
Organism: an organism or community that the file does not name
432 reactions and 88 genes.

reaction | equation | compartment | EC | gene rule | PMID
D-galactose transport in via proton symport | Galactose [extracellular space] + H+ [extracellular space] <-> H+ [cytosol] + Galactose [cytosol] | several | - | - | -
putrescine transport via ABC system | H2O [cytosol] + ATP [cytosol] + Putrescine [extracellular space] -> Phosphate [cytosol] + H+ [cytosol] + ADP [cytosol] + Putrescine [cytosol] | several | 3.6.3.31 | LR027880_1_1710 or LR027880_1_1713 or LR027880_1_2963 or LR027880_1_3373 | -
ATP phosphohydrolase (polar-amino-acid-importing) | H2O [cytosol] + ATP [cytosol] + L-Histidine [extracellular space] -> Phosphate [cytosol] + H+ [cytosol] + ADP [cytosol] + L-Histidine [cytosol] | several | 3.6.3.21 | LR027880_1_678 | -
nonpolar-amino-acid-transporting ATPase | H2O [cytosol] + ATP [cytosol] + L-Proline [extracellular space] -> Phosphate [cytosol] + H+ [cytosol] + ADP [cytosol] + L-Proline [cytosol] | several | 3.6.3.22 | LR027880_1_3224 | -
Na+/Proline-L symporter | L-Proline [extracellular space] + Na+ [extracellular space] <-> L-Proline [cytosol] + Na+ [cytosol] | several | - | LR027880_1_1932 | -
L-proline transport in via proton symport | L-Proline [extracellular space] + H+ [extracellular space] <-> H+ [cytosol] + L-Proline [cytosol] | several | - | LR027880_1_1932 | -
transport of l-proline [extraorganism-cytosol](secondary symport) | H+ [extracellular space] + L-Proline [periplasm] <-> H+ [cytosol] + L-Proline [cytosol] | several | - | LR027880_1_1932 | -
D-xylose transport via ABC system | H2O [cytosol] + ATP [cytosol] + Xylose [extracellular space] -> Phosphate [cytosol] + H+ [cytosol] + ADP [cytosol] + Xylose [cytosol] | several | - | LR027880_1_1038 or LR027880_1_2949 or LR027880_1_2963 or LR027880_1_2993 | -
D-xylose transport in via proton symport | Xylose [extracellular space] + H+ [extracellular space] <-> H+ [cytosol] + Xylose [cytosol] | several | - | - | -
nonpolar-amino-acid-transporting ATPase | H2O [cytosol] + ATP [cytosol] + L-Valine [extracellular space] -> Phosphate [cytosol] + H+ [cytosol] + ADP [cytosol] + L-Valine [cytosol] | several | 3.6.3.22 | LR027880_1_199 or LR027880_1_3012 or LR027880_1_3224 or LR027880_1_3225 or LR027880_1_3227 or LR027880_1_676 | -
ATP phosphohydrolase (polar-amino-acid-importing) | H2O [cytosol] + ATP [cytosol] + L-Threonine [extracellular space] -> Phosphate [cytosol] + H+ [cytosol] + ADP [cytosol] + L-Threonine [cytosol] | several | 3.6.3.21 | LR027880_1_3012 or LR027880_1_3225 or LR027880_1_3227 | -
L-threonine  via sodium symport (periplasm) | L-Threonine [extracellular space] + Na+ [extracellular space] <-> L-Threonine [cytosol] + Na+ [cytosol] | several | - | - | -
L-arabinose transport via ABC system | H2O [cytosol] + ATP [cytosol] + L-Arabinose [extracellular space] -> Phosphate [cytosol] + H+ [cytosol] + ADP [cytosol] + L-Arabinose [cytosol] | several | - | LR027880_1_1038 or LR027880_1_2949 or LR027880_1_2963 or LR027880_1_2993 or LR027880_1_3293 or LR027880_1_3294 or LR027880_1_3373 | -
L-arabinose transport via proton symport | L-Arabinose [extracellular space] + H+ [extracellular space] <-> H+ [cytosol] + L-Arabinose [cytosol] | several | - | - | -
spermidine transport via ABC system | H2O [cytosol] + ATP [cytosol] + Spermidine [extracellular space] -> Phosphate [cytosol] + H+ [cytosol] + ADP [cytosol] + Spermidine [cytosol] | several | 3.6.3.31 | LR027880_1_1710 or LR027880_1_1713 or LR027880_1_2963 or LR027880_1_3373 | -
thiosulfate transport via ABC system | H2O [cytosol] + ATP [cytosol] + H2S2O3 [extracellular space] -> Phosphate [cytosol] + H+ [cytosol] + ADP [cytosol] + H2S2O3 [cytosol] | several | 3.6.3.25, 7.3.2.d | LR027880_1_3374 or LR027880_1_3375 or LR027880_1_3376 | -
thiamine transport via ABC system | H2O [cytosol] + ATP [cytosol] + Thiamin [extracellular space] -> Phosphate [cytosol] + H+ [cytosol] + ADP [cytosol] + Thiamin [cytosol] | several | 7.6.2.p | LR027880_1_3424 | -
ATP:thiamine diphosphotransferase | ATP + Thiamin -> H+ + TPP + AMP | cytosol | 2.7.6.2 | - | -
Thiamine transporter | Thiamin [extracellular space] + H+ [extracellular space] <-> H+ [cytosol] + Thiamin [cytosol] | several | - | - | -
nonpolar-amino-acid-transporting ATPase | H2O [cytosol] + ATP [cytosol] + L-Isoleucine [extracellular space] -> Phosphate [cytosol] + H+ [cytosol] + ADP [cytosol] + L-Isoleucine [cytosol] | several | 3.6.3.22 | LR027880_1_3224 or LR027880_1_3225 or LR027880_1_3227 | -
ferrichrome transport via ABC system | H2O [cytosol] + ATP [cytosol] + Ferrichrome [extracellular space] -> Phosphate [cytosol] + H+ [cytosol] + ADP [cytosol] + Ferrichrome [cytosol] | several | - | LR027880_1_3961 | -
ATP phosphohydrolase (ferric-ion-transporting) | H2O [cytosol] + ATP [cytosol] + fe3 [extracellular space] -> Phosphate [cytosol] + H+ [cytosol] + ADP [cytosol] + fe3 [cytosol] | several | 3.6.3.30, 7.2.2.e | LR027880_1_1507 or LR027880_1_176 or LR027880_1_802 | -
Uracil permease | H+ [extracellular space] + Uracil [extracellular space] <-> H+ [cytosol] + Uracil [cytosol] | several | 2.A.40.-.- | LR027880_1_3268 | -
transport of uracil [extraorganism-cytosol](secondary symport) | H+ [extracellular space] + Uracil [periplasm] <-> H+ [cytosol] + Uracil [cytosol] | several | - | LR027880_1_3268 | -
Transport of cytidine, extracellular | H+ [extracellular space] + Cytidine [extracellular space] <-> H+ [cytosol] + Cytidine [cytosol] | several | - | LR027880_1_1038 or LR027880_1_2949 or LR027880_1_2993 | -
cytidine transport in via sodium symport | Cytidine [extracellular space] + Na+ [extracellular space] <-> Cytidine [cytosol] + Na+ [cytosol] | several | - | LR027880_1_1038 or LR027880_1_2949 or LR027880_1_2993 | -
Na+/malate symporter | L-Malate [extracellular space] + 2 Na+ [extracellular space] <-> L-Malate [cytosol] + 2 Na+ [cytosol] | several | - | LR027880_1_1465 or LR027880_1_2369 or LR027880_1_3279 | -
Maltose permease MAL31 | 2 H+ [extracellular space] + L-Malate [extracellular space] <-> 2 H+ [cytosol] + L-Malate [cytosol] | several | 2.A.56.-.- | LR027880_1_1465 or LR027880_1_2369 or LR027880_1_3279 | -
transport of malate [extraorganism-cytosol](secondary symport) TDT family | H+ [extracellular space] + L-Malate [periplasm] <-> H+ [cytosol] + L-Malate [cytosol] | several | - | LR027880_1_1465 or LR027880_1_2369 or LR027880_1_3279 | -
phosphate Na+ symporter | Phosphate [extracellular space] + 2 Na+ [extracellular space] <-> Phosphate [cytosol] + 2 Na+ [cytosol] | several | - | - | -
nonpolar-amino-acid-transporting ATPase | H2O [cytosol] + ATP [cytosol] + L-Methionine [extracellular space] -> Phosphate [cytosol] + H+ [cytosol] + ADP [cytosol] + L-Methionine [cytosol] | several | 3.6.3.22 | LR027880_1_3224 or LR027880_1_676 | -
L-methionine reversible transport via proton symport | H+ [extracellular space] + L-Methionine [extracellular space] <-> H+ [cytosol] + L-Methionine [cytosol] | several | - | - | -
Biotin ABC transporter | H2O [cytosol] + ATP [cytosol] + BIOT [extracellular space] -> Phosphate [cytosol] + H+ [cytosol] + ADP [cytosol] + BIOT [cytosol] | several | - | - | -
D-glucose transport via PEP:Pyr PTS | Phosphoenolpyruvate [cytosol] + D-Glucose [extracellular space] -> Pyruvate [cytosol] + D-glucose-6-phosphate [cytosol] | several | - | LR027880_1_2650 | -
myo-Inositol Synthesis | H2O + D-glucose-6-phosphate -> Phosphate + L-Inositol | cytosol | 3.1.3.25 | - | -
Myo-inositol transporter 1 | H+ [extracellular space] + L-Inositol [extracellular space] <-> H+ [cytosol] + L-Inositol [cytosol] | several | - | LR027880_1_1038 or LR027880_1_2949 or LR027880_1_2993 | -
Na+/myo-inositol symporter (periplasm) | Na+ [extracellular space] + L-Inositol [extracellular space] <-> L-Inositol [cytosol] + Na+ [cytosol] | several | - | LR027880_1_1038 or LR027880_1_2949 or LR027880_1_2993 | -
SERt2 | H+ [extracellular space] + L-Serine [extracellular space] <-> H+ [cytosol] + L-Serine [cytosol] | several | 2.A.42.-.- | LR027880_1_3683 | -
L-serine via sodium symport (periplasm) | Na+ [extracellular space] + L-Serine [extracellular space] <-> L-Serine [cytosol] + Na+ [cytosol] | several | - | LR027880_1_3683 | -
Phosphatidylserine syntase (n-C18:0) | L-Serine + CDP-1,2-dioctadecanoylglycerol -> 2 H+ + CMP + phosphatidylserine dioctadecanoyl | cytosol | 2.7.8.8 | - | -
Phosphatidylserine decarboxylase (n-C18:0) | 2 H+ + phosphatidylserine dioctadecanoyl -> CO2 + phosphatidylethanolamine dioctadecanoyl | cytosol | 4.1.1.65 | - | -
Inorganic phosphate transporter | Phosphate [extracellular space] + 2 H+ [extracellular space] <-> Phosphate [cytosol] + 2 H+ [cytosol] | several | 2.A.20.-.- | - | -
INSt2r | H+ [extracellular space] + Inosine [extracellular space] <-> H+ [cytosol] + Inosine [cytosol] | several | - | LR027880_1_1038 or LR027880_1_2949 or LR027880_1_2993 | -
transport of inosine [extraorganism-cytosol](secondary symport) | H+ [extracellular space] + Inosine [periplasm] <-> H+ [cytosol] + Inosine [cytosol] | several | - | LR027880_1_1038 or LR027880_1_2949 or LR027880_1_2993 | -
ATP:inosine 5'-phosphotransferase | ATP + Inosine -> H+ + ADP + IMP | cytosol | 2.7.1.73 | - | -
Inosine 5'-monophosphate phosphohydrolase | H2O + IMP -> Phosphate + Inosine | cytosol | 3.1.3.5 | - | -
ADNt2r | H+ [extracellular space] + Adenosine [extracellular space] <-> H+ [cytosol] + Adenosine [cytosol] | several | - | LR027880_1_1038 or LR027880_1_2949 or LR027880_1_2993 | -
transport of adenosine [extraorganism-cytosol](secondary symport) | H+ [extracellular space] + Adenosine [periplasm] <-> H+ [cytosol] + Adenosine [cytosol] | several | - | LR027880_1_1038 or LR027880_1_2949 or LR027880_1_2993 | -
Ammonia transport via diffusion | NH3 [extracellular space] <-> NH3 [cytosol] | several | - | - | -
N-Acetyl-D-glucosamine transport via PEP:Pyr PTS | Phosphoenolpyruvate [cytosol] + N-Acetyl-D-glucosamine [extracellular space] -> Pyruvate [cytosol] + N-Acetyl-D-glucosamine 6-phosphate [cytosol] | several | - | LR027880_1_2650 | -
N-Acetyl-D-glucosamine 1-phosphate 1,6-phosphomutase | N-Acetyl-D-glucosamine 6-phosphate <-> N-Acetyl-D-glucosamine1-phosphate | cytosol | 5.4.2.3 | - | -
UTP:N-acetyl-alpha-D-glucosamine-1-phosphate uridylyltransferase | UTP + N-Acetyl-D-glucosamine1-phosphate <-> PPi + UDP-N-acetylglucosamine | cytosol | 2.7.7.23 | - | -
UDP-N-acetyl-D-glucosamine 2-epimerase | UDP-N-acetylglucosamine <-> UDP-N-acetyl-D-mannosamine | cytosol | 5.1.3.14 | - | -
UDP-N-acetyl-D-mannosamine:N-acetyl-beta-D-glucosaminyldiphosphoundecaprenol beta-1,4-N-acetylmannosaminyltransferase | UDP-N-acetyl-D-mannosamine + Undecaprenyl diphospho N-acetyl-glucosamine <-> UDP + N-Acetyl-beta-D-mannosaminyl-1,4-N-acetyl-D- glucosaminyldiphosphoundecaprenol | cytosol | 2.4.1.187 | - | -
UDP-N-acetyl-D-glucosamine:undecaprenyl-phosphate N-acetyl-D-glucosamine phosphotransferase | UDP-N-acetylglucosamine + Undecaprenylphosphate <-> UMP + Undecaprenyl diphospho N-acetyl-glucosamine | cytosol | 2.7.8.33 | - | -
TECA4S | H2O + 30 UDP-glucose + 30 UDP-N-acetyl-D-galactosamine <-> 30 H+ + 30 UDP + 30 UMP + tcam | cytosol | - | - | -
Uridine 5'-monophosphate phosphohydrolase | H2O + UMP -> Phosphate + Uridine | cytosol | 3.1.3.5 | - | -
iron (II) transport via ABC system | H2O [cytosol] + ATP [cytosol] + Fe2+ [extracellular space] -> Phosphate [cytosol] + H+ [cytosol] + ADP [cytosol] + Fe2+ [cytosol] | several | - | LR027880_1_1507 or LR027880_1_176 or LR027880_1_802 | -
D-fructose transport via PEP:Pyr PTS | Phosphoenolpyruvate [cytosol] + D-Fructose [extracellular space] -> Pyruvate [cytosol] + D-fructose-1-phosphate [cytosol] | several | - | LR027880_1_2654 or LR027880_1_3849 or LR027880_1_3851 | -
rxn12188 | H2O + D-fructose-1-phosphate -> Phosphate + D-Fructose | cytosol | 3.1.3.68 | - | -
D-Glucitol:NAD+ 2-oxidoreductase | NAD + Sorbitol <-> H+ + NADH + D-Fructose | cytosol | 1.1.1.14 | - | -
D-glucosamine transport via PEP:Pyr PTS | Phosphoenolpyruvate [cytosol] + GLUM [extracellular space] -> Pyruvate [cytosol] + D-Glucosamine phosphate [cytosol] | several | - | LR027880_1_2650 | -
D-gluconate transport via proton symport, reversible | H+ [extracellular space] + GLCN [extracellular space] <-> H+ [cytosol] + GLCN [cytosol] | several | - | LR027880_1_3683 | -
potassium irreversible transport via proton symporter | H+ [cytosol] + K+ [extracellular space] <-> H+ [extracellular space] + K+ [cytosol] | several | 2.A.37.-.- | LR027880_1_3548 | -
maltose transport via PEP:Pyr PTS | Phosphoenolpyruvate [cytosol] + Maltose [extracellular space] -> Pyruvate [cytosol] + maltose-6-phosphate [cytosol] | several | - | - | -
Na(+)-transporting ATPase | H2O [cytosol] + ATP [cytosol] + Na+ [cytosol] -> Phosphate [cytosol] + H+ [cytosol] + ADP [cytosol] + Na+ [extracellular space] | several | 3.6.3.7, 7.2.2.1, 7.2.2.3 | LR027880_1_1022 or LR027880_1_191 or LR027880_1_193 or LR027880_1_2069 or LR027880_1_2070 or LR027880_1_2073 or LR027880_1_3365 or LR027880_1_3862 or LR027880_1_3864 | -
L-rhamnose transport via proton symport | H+ [extracellular space] + L-Rhamnose [extracellular space] <-> H+ [cytosol] + L-Rhamnose [cytosol] | several | - | LR027880_1_2781 or LR027880_1_2782 or LR027880_1_3232 or LR027880_1_3697 or LR027880_1_3698 | -
Xanthosine transport via proton symport | H+ [extracellular space] + Xanthosine [extracellular space] <-> H+ [cytosol] + Xanthosine [cytosol] | several | - | LR027880_1_1038 or LR027880_1_2949 or LR027880_1_2993 | -
L-fucose transport via proton symport | H+ [extracellular space] + L-Fucose [extracellular space] <-> H+ [cytosol] + L-Fucose [cytosol] | several | - | LR027880_1_1038 or LR027880_1_1086 or LR027880_1_2949 or LR027880_1_2993 | -
L-alanine transport via ABC system (periplasm) | H2O [cytosol] + ATP [cytosol] + L-Alanine [extracellular space] -> Phosphate [cytosol] + H+ [cytosol] + ADP [cytosol] + L-Alanine [cytosol] | several | 3.6.3.22 | LR027880_1_199 or LR027880_1_3012 or LR027880_1_3224 or LR027880_1_3225 or LR027880_1_3227 or LR027880_1_676 | -
Chloride/proton antiport | H+ [cytosol] + 2 Cl- [extracellular space] <-> H+ [extracellular space] + 2 Cl- [cytosol] | several | - | - | -
D-lactate transport via proton symport (periplasm) | H+ [extracellular space] + D-Lactate [extracellular space] <-> H+ [cytosol] + D-Lactate [cytosol] | several | - | LR027880_1_1465 | -
transport of d-lactate [extraorganism-cytosol](secondary symport) | H+ [extracellular space] + D-Lactate [periplasm] <-> H+ [cytosol] + D-Lactate [cytosol] | several | - | LR027880_1_1465 | -
Fructose transport via PEP:Pyr PTS (f6p generating) (periplasm) | Phosphoenolpyruvate [cytosol] + D-Fructose [extracellular space] -> Pyruvate [cytosol] + D-fructose-6-phosphate [cytosol] | several | - | LR027880_1_2654 or LR027880_1_3849 or LR027880_1_3851 | -
D-galactonate transport via proton symport (periplasm) | H+ [extracellular space] + D-Galactonate [extracellular space] <-> H+ [cytosol] + D-Galactonate [cytosol] | several | - | LR027880_1_2369 or LR027880_1_3279 | -
Mercury (Hg+2) ABC transporter (periplasm) | H2O [cytosol] + ATP [cytosol] + Hg2+ [cytosol] -> Phosphate [cytosol] + H+ [cytosol] + ADP [cytosol] + Hg2+ [extracellular space] | several | - | LR027880_1_176 or LR027880_1_2300 | -
L-idonate transport via proton symport, reversible (periplasm) | H+ [extracellular space] + L-Idonate [extracellular space] <-> H+ [cytosol] + L-Idonate [cytosol] | several | 3.6.3.- | LR027880_1_3683 | -
K(+)-importing ATPase | H2O [cytosol] + ATP [cytosol] + K+ [extracellular space] -> Phosphate [cytosol] + H+ [cytosol] + ADP [cytosol] + K+ [cytosol] | several | 3.6.3.10, 3.6.3.12, 7.2.2.d | LR027880_1_3365 | -
maltotetraose transport via ABC system (periplasm) | H2O [cytosol] + ATP [cytosol] + Maltotetraose [extracellular space] -> Phosphate [cytosol] + H+ [cytosol] + ADP [cytosol] + Maltotetraose [cytosol] | several | 3.6.3.18, 7.5.2.1 | LR027880_1_1161 or LR027880_1_1162 or LR027880_1_1713 or LR027880_1_2963 or LR027880_1_323 or LR027880_1_3373 or LR027880_1_540 or LR027880_1_541 | -
Mg2+-importing ATPase | H2O [cytosol] + ATP [cytosol] + Mg [extracellular space] -> Phosphate [cytosol] + H+ [cytosol] + ADP [cytosol] + Mg [cytosol] | several | 3.6.3.2, 7.2.2.m | LR027880_1_3365 or LR027880_1_3437 | -
maltose transport in via proton symport | Maltose [extracellular space] + H+ [extracellular space] <-> H+ [cytosol] + Maltose [cytosol] | several | - | LR027880_1_1161 or LR027880_1_1553 or LR027880_1_1713 or LR027880_1_2963 or LR027880_1_3373 | -
Lead (Pb+2) ABC transporter | H2O [cytosol] + ATP [cytosol] + Pb [cytosol] -> Phosphate [cytosol] + H+ [cytosol] + ADP [cytosol] + Pb [extracellular space] | several | - | LR027880_1_176 or LR027880_1_2298 or LR027880_1_2300 | -
H+/K+ gastric/non-gastric P-ATPase and ABC ATPase | H2O [cytosol] + ATP [cytosol] + K+ [extracellular space] -> Phosphate [cytosol] + ADP [cytosol] + H+ [extracellular space] + K+ [cytosol] | several | - | LR027880_1_3365 | -
Na+/K+-exchanging ATPase | H2O [cytosol] + ATP [cytosol] + Na+ [cytosol] + K+ [extracellular space] -> Phosphate [cytosol] + H+ [cytosol] + ADP [cytosol] + Na+ [extracellular space] + K+ [cytosol] | several | - | LR027880_1_3365 | -
potassium sodium antiporter | Na+ [extracellular space] + K+ [cytosol] <-> Na+ [cytosol] + K+ [extracellular space] | several | - | LR027880_1_3548 | -
L-arabinose transport via ABC system | H2O [cytosol] + ATP [cytosol] + D-Arabinose [extracellular space] -> Phosphate [cytosol] + H+ [cytosol] + ADP [cytosol] + D-Arabinose [cytosol] | several | - | LR027880_1_1038 or LR027880_1_2949 or LR027880_1_2963 or LR027880_1_2993 or LR027880_1_3293 or LR027880_1_3294 or LR027880_1_3373 | -
ATP phosphohydrolase (polar-amino-acid-importing) | H2O [cytosol] + ATP [cytosol] + Glycine [extracellular space] -> Phosphate [cytosol] + H+ [cytosol] + ADP [cytosol] + Glycine [cytosol] | several | 3.6.3.21 | LR027880_1_3224 | -
ATP phosphohydrolase (polar-amino-acid-importing) | H2O [cytosol] + ATP [cytosol] + L-Serine [extracellular space] -> Phosphate [cytosol] + H+ [cytosol] + ADP [cytosol] + L-Serine [cytosol] | several | 3.6.3.21 | LR027880_1_3012 or LR027880_1_3225 or LR027880_1_3227 | -
rxn11140 | H2O [cytosol] + ATP [cytosol] + Maltodextrin [extracellular space] -> Phosphate [cytosol] + H+ [cytosol] + ADP [cytosol] + Maltodextrin [cytosol] | several | - | LR027880_1_1713 or LR027880_1_2963 or LR027880_1_3373 | -
transport of lactate [extraorganism-cytosol](secondary symport) | H+ [extracellular space] + L-Lactate [periplasm] <-> H+ [cytosol] + L-Lactate [cytosol] | several | - | LR027880_1_1465 | -
L-lactate reversible transport via proton symport | H+ [extracellular space] + L-Lactate [extracellular space] <-> H+ [cytosol] + L-Lactate [cytosol] | several | - | LR027880_1_1465 | -
L-lactate transport out via proton antiport | L-Lactate [cytosol] + H+ [extracellular space] -> H+ [cytosol] + L-Lactate [extracellular space] | several | - | LR027880_1_1465 | -
transport of l-tyrosine [extraorganism-cytosol](secondary symport) | H+ [extracellular space] + L-Tyrosine [periplasm] <-> H+ [cytosol] + L-Tyrosine [cytosol] | several | - | LR027880_1_1465 | -
TYRt6 | H+ [extracellular space] + L-Tyrosine [extracellular space] <-> H+ [cytosol] + L-Tyrosine [cytosol] | several | 2.A.3.1.- | LR027880_1_1465 | -
L-tyrosine transport in via proton antiport (vacuolar) | L-Tyrosine [cytosol] + H+ [extracellular space] -> H+ [cytosol] + L-Tyrosine [extracellular space] | several | - | LR027880_1_1465 | -
Taurine transport via proton symport | Taurine [extracellular space] + H+ [extracellular space] <-> H+ [cytosol] + Taurine [cytosol] | several | - | LR027880_1_2369 or LR027880_1_3279 | -
Itaconate transport via proton symport | 2 H+ [extracellular space] + Itaconate [extracellular space] <-> 2 H+ [cytosol] + Itaconate [cytosol] | several | - | LR027880_1_2369 or LR027880_1_3279 | -
NADH-Ubiquinone Oxidoreductase (Na+ translocating) | H+ [cytosol] + NADH [cytosol] + 2 Na+ [cytosol] + Ubiquinone-8 [cytosol] -> NAD [cytosol] + 2 Na+ [extracellular space] + Ubiquinol-8 [cytosol] | several | - | LR027880_1_1203 or LR027880_1_144 or LR027880_1_1465 or LR027880_1_1538 or LR027880_1_1932 or LR027880_1_2334 or LR027880_1_2369 or LR027880_1_3279 or LR027880_1_3320 or LR027880_1_344 or LR027880_1_3548 or LR027880_1_667 | -
4-Aminobutyrate transport via ABC system | H2O [cytosol] + ATP [cytosol] + GABA [extracellular space] -> Phosphate [cytosol] + H+ [cytosol] + ADP [cytosol] + GABA [cytosol] | several | - | LR027880_1_2963 | -
Proline-specific permease | H+ [extracellular space] + GABA [extracellular space] <-> H+ [cytosol] + GABA [cytosol] | several | - | - | -
D-mannose transport via ABC system | H2O [cytosol] + ATP [cytosol] + D-Mannose [extracellular space] -> Phosphate [cytosol] + H+ [cytosol] + ADP [cytosol] + D-Mannose [cytosol] | several | - | LR027880_1_2782 or LR027880_1_2963 or LR027880_1_3231 or LR027880_1_3698 | -
D-mannose transport in via proton symport | H+ [extracellular space] + D-Mannose [extracellular space] <-> H+ [cytosol] + D-Mannose [cytosol] | several | - | - | -
D-mannitol transport via ABC system | H2O [cytosol] + ATP [cytosol] + D-Mannitol [extracellular space] -> Phosphate [cytosol] + H+ [cytosol] + ADP [cytosol] + D-Mannitol [cytosol] | several | - | LR027880_1_1713 or LR027880_1_2963 | -
Deoxycholate transporter | H+ [cytosol] + Deoxycholate [cytosol] <-> H+ [extracellular space] + Deoxycholate [extracellular space] | several | - | LR027880_1_821 | -
folate ABC transporter | H2O [cytosol] + ATP [cytosol] + Folate [extracellular space] -> Phosphate [cytosol] + H+ [cytosol] + ADP [cytosol] + Folate [cytosol] | several | - | LR027880_1_3344 or LR027880_1_3345 | -
H2Ot5 | H2O [extracellular space] <-> H2O [cytosol] | several | - | - | -
CO2 transporter via diffusion | CO2 [extracellular space] <-> CO2 [cytosol] | several | - | - | -
O2 transport via diffusion | O2 [extracellular space] <-> O2 [cytosol] | several | - | - | -
5-Methylthio-D-ribose transport in/out via proton symport | H+ [extracellular space] + 5-Methylthio-D-ribose [extracellular space] <-> H+ [cytosol] + 5-Methylthio-D-ribose [cytosol] | several | - | - | -
acetate reversible transport via proton symport | H+ [extracellular space] + Acetate [extracellular space] <-> H+ [cytosol] + Acetate [cytosol] | several | 2.A.1.13.- | - | -
propionate transp or t in via proton symp or t | H+ [extracellular space] + Propionate [extracellular space] <-> H+ [cytosol] + Propionate [cytosol] | several | 2.A.20.-.- | - | -
Urea transport via facilitate diffusion | Urea [extracellular space] <-> Urea [cytosol] | several | - | - | -
(R)-Propane-1,2-diol transport via diffusion (extracellular to periplasm) | (R)-1,2-Propanediol [cytosol] <-> (R)-1,2-Propanediol [extracellular space] | several | - | - | -
(S)-Propane-1,2-diol transport via diffusion (extracellular to periplasm) | 1,2-Propanediol [cytosol] <-> 1,2-Propanediol [extracellular space] | several | - | - | -
Cyanide transport via diffusion (extracellular to periplasm) | HCN [cytosol] <-> HCN [extracellular space] | several | - | - | -
Dimethyl sulfoxide transport via diffusion (extracellular to periplasm) | DMSO [cytosol] <-> DMSO [extracellular space] | several | - | - | -
Dimethyl sulfide transport via diffusion (extracellular to periplasm) | Methyl sulfide [cytosol] <-> Methyl sulfide [extracellular space] | several | - | - | -
ethanol transport via diffusion (extracellular to periplasm) | Ethanol [cytosol] <-> Ethanol [extracellular space] | several | - | - | -
Glyceraldehyde transport via diffusion (extracellular to periplasm) | D-Glyceraldehyde [cytosol] <-> D-Glyceraldehyde [extracellular space] | several | - | - | -
hydrogen peroxide transport via diffusion (external) | H2O2 [cytosol] <-> H2O2 [extracellular space] | several | - | - | -
h2s transport (periplasm) | H+ [cytosol] + H2S [cytosol] <-> H+ [extracellular space] + H2S [extracellular space] | several | - | - | -
hydrogen transport via diffusion (extracellular to periplasm) | H2 [cytosol] <-> H2 [extracellular space] | several | - | - | -
Indole transport via diffusion (extracellular to periplasm) | indol [cytosol] <-> indol [extracellular space] | several | - | - | -
molybdate transport via diffusion (extracellular to periplasm) | Molybdate [cytosol] <-> Molybdate [extracellular space] | several | - | - | -
nitrious oxide transport via diffusion (extracellular to periplasm) | Nitrous oxide [cytosol] <-> Nitrous oxide [extracellular space] | several | - | - | -
nitric oxide transport via diffusion (extracellular to periplasm) | NO [cytosol] <-> NO [extracellular space] | several | - | - | -
propanal transport via diffusion (extracellular to periplasm) | Propanal [cytosol] <-> Propanal [extracellular space] | several | - | - | -
Trimethylamine N-oxide transport via diffusion (extracellular to periplasm) | (CH3)3NO [cytosol] <-> (CH3)3NO [extracellular space] | several | - | - | -
Methanethiol Transport | MTTL [extracellular space] <-> MTTL [cytosol] | several | - | - | -
Methane Transport | Methane [extracellular space] <-> Methane [cytosol] | several | - | - | -
CO transporter via diffusion | H+ [extracellular space] + CO [cytosol] <-> H+ [cytosol] + CO [extracellular space] | several | - | - | -
Methanol diffusion | Methanol [extracellular space] <-> Methanol [cytosol] | several | - | - | -
Nitrogen exchange, diffusion | N2 [extracellular space] <-> N2 [cytosol] | several | - | - | -
Ex16 | hn [extracellular space] <-> hn [cytosol] | several | - | - | -
TrnRxn_cpd03662 | n-Butanol [cytosol] <-> n-Butanol [extracellular space] | several | - | - | -
Acetone diffusion | Acetone [cytosol] <-> Acetone [extracellular space] | several | - | - | -
rxn90023_c0 | 1,3-Propanediol [cytosol] <-> 1,3-Propanediol [extracellular space] | several | - | - | -
skatole diffusion | Skatole [extracellular space] <-> Skatole [cytosol] | several | - | - | -
Butyrate transport via proton symport, reversible | H+ [extracellular space] + Butyrate [extracellular space] <-> H+ [cytosol] + Butyrate [cytosol] | several | - | - | -
ATP:dephospho-CoA 3'-phosphotransferase | ATP + Dephospho-CoA -> H+ + ADP + CoA | cytosol | 2.7.1.24 | - | -
UTP:alpha-D-glucose-1-phosphate uridylyltransferase | UTP + Glucose-1-phosphate <-> PPi + UDP-glucose | cytosol | 2.7.7.64, 2.7.7.9 | - | -
stearoyl-UDP-glucosyltransferase (diglucosyl) | UDP-glucose + Monoglucosyl-1,2 distearoylglycerol <-> UDP + Diglucosyl-1,2 distearoylglycerol | cytosol | - | - | -
stearoyl-UDP-glucosyltransferase (monoglucosyl) | UDP-glucose + 1,2-Diacyl-sn-glycerol dioctadecanoyl <-> UDP + Monoglucosyl-1,2 distearoylglycerol | cytosol | - | - | -
4-methyl-2-oxopentanoate:NAD+ oxidoreductase (CoA-mehtylpropanoylating) | NAD + CoA + 4MOP -> CO2 + NADH + Isovaleryl-CoA | cytosol | 1.2.1.25 | - | -
b-ketoacyl synthetase (Iso-C17:0) | 17 H+ + 12 NADPH + 6 Malonyl-CoA + Isovaleryl-CoA -> 5 H2O + 6 CO2 + 12 NADP + 7 CoA + fa11 | cytosol | - | - | -
FACOAL170(ISO) | ATP + CoA + fa11 -> PPi + AMP + fa11coa | cytosol | 6.2.1.2, 6.2.1.3 | - | -